Path2Models BMID000000141957: Valine, leucine and isoleucine degradation
Organism: Simkania negevensis (strain ATCC VR-1471 / Z)
15 reactions and 21 genes.
The model assigns no subsystems; reactions are grouped by the KEGG pathway of their KEGG reaction, so a group may be only a fragment of its pathway. Arrows are two-way because the pipeline did not curate directions.

1. R07600, EC 1.2.4.4
   H(+) + [Dihydrolipoyllysine-residue (2-methylpropanoyl)transferase] S-(2-methylpropanoyl)dihydrolipoyllysine + Thiamine diphosphate <=> 2-Methyl-1-hydroxypropyl-TPP + Enzyme N6-(lipoyl)lysine  (intracellular)
   Genes: SNE_A05470

2. R07599, EC 1.2.4.4
   2 H(+) + 3-methyl-2-oxobutanoate + Thiamine diphosphate <=> CO(2) + 2-Methyl-1-hydroxypropyl-TPP  (intracellular)
   Genes: SNE_A05470

3. R07603, EC 1.2.4.4
   2 H(+) + (S)-3-methyl-2-oxovalerate + Thiamine diphosphate <=> CO(2) + 2-Methyl-1-hydroxybutyl-TPP  (intracellular)
   Genes: SNE_A05470 or SNE_A01990 or SNE_A11100 or SNE_A15700

4. R07604, EC 1.2.4.4
   H(+) + [Dihydrolipoyllysine-residue (2-methylpropanoyl)transferase] S-(2-methylbutanoyl)dihydrolipoyllysine + Thiamine diphosphate <=> 2-Methyl-1-hydroxybutyl-TPP + Enzyme N6-(lipoyl)lysine  (intracellular)
   Genes: SNE_A05470 or SNE_A01990 or SNE_A11100 or SNE_A15700

5. enzyme N6-(dihydrolipoyl)lysine:NAD+ oxidoreductase, EC 1.8.1.4
   H(+) + NADH(2-) + Enzyme N6-(lipoyl)lysine <=> dihydrolipoylprotein + NAD(+)  (intracellular)
   Genes: SNE_A01990 or SNE_A11100 or SNE_A15700 or SNE_A03690 or SNE_A11080 or SNE_A11090 or SNE_A05470 or SNE_A08100 or SNE_A08110 or SNE_A08120 or SNE_A16720 or SNE_A16730 or SNE_A22850

6. (S)-2-methylbutanoyl-CoA:enzyme N6-(dihydrolipoyl)lysine S-(2-methylbutanoyl)transferase, EC 2.3.1.168
   dihydrolipoylprotein + 2-methylbutanoyl-CoA <=> CoA + [Dihydrolipoyllysine-residue (2-methylpropanoyl)transferase] S-(2-methylbutanoyl)dihydrolipoyllysine  (intracellular)
   Genes: SNE_A01990 or SNE_A05470 or SNE_A11100 or SNE_A15700

7. (3R)-beta-leucine:NAD+ oxidoreductase(deaminating), EC 1.4.1.9
   H2O + (3R)-beta-leucine zwitterion + NAD(+) <=> H(+) + NADH(2-) + NH4(+) + 3-oxo-4-methylpentanoate  (intracellular)
   Genes: SNE_A05300 or SNE_A22050

8. L-leucine:NAD+ oxidoreductase (deaminating), EC 1.4.1.9
   H(+) + NADH(2-) + NH4(+) + 4-methyl-2-oxopentanoate <=> L-leucine zwitterion + H2O + NAD(+)  (intracellular)
   Genes: SNE_A05300 or SNE_A22050 or SNE_A03820 or SNE_A11940 or MetaCyc_GHY3_542_MONOMER or MetaCyc_GHY3_2246_MONOMER

9. L-Leucine:2-oxoglutarate aminotransferase, EC 2.6.1.42, 2.6.1.6, 2.6.1.67
   4-methyl-2-oxopentanoate + L-glutamate <=> L-leucine zwitterion + 2-oxoglutarate  (intracellular)
   Genes: SNE_A03820 or SNE_A11940 or SNE_A05300 or SNE_A22050 or MetaCyc_GHY3_393_MONOMER or MetaCyc_GHY3_1216_MONOMER

10. L-Valine:2-oxoglutarate aminotransferase, EC 2.6.1.42, 2.6.1.6
   3-methyl-2-oxobutanoate + L-glutamate <=> L-valine zwitterion + 2-oxoglutarate  (intracellular)
   Genes: SNE_A03820 or SNE_A11940 or SNE_A05300 or SNE_A22050 or MetaCyc_GHY3_393_MONOMER or MetaCyc_GHY3_1216_MONOMER

11. L-Isoleucine:2-oxoglutarate aminotransferase, EC 2.6.1.42, 2.6.1.67
   2-oxoglutarate + L-isoleucine zwitterion <=> (S)-3-methyl-2-oxovalerate + L-glutamate  (intracellular)
   Genes: SNE_A03820 or SNE_A11940 or SNE_A05300 or SNE_A22050 or MetaCyc_GHY3_393_MONOMER or MetaCyc_GHY3_1216_MONOMER

12. L-Isoleucine:oxygen oxidoreductase (deaminating), EC 1.4.3.2
   H2O + L-isoleucine zwitterion + dioxygen <=> NH4(+) + hydrogen peroxide + (S)-3-methyl-2-oxovalerate  (intracellular)
   Genes: SNE_A03820 or SNE_A11940

13. L-Valine:NAD+ oxidoreductase(deaminating), EC 1.4.1.23, 1.4.1.9
   H(+) + NADH(2-) + NH4(+) + 3-methyl-2-oxobutanoate <=> L-valine zwitterion + H2O + NAD(+)  (intracellular)
   Genes: SNE_A05300 or SNE_A22050 or SNE_A03820 or SNE_A11940

14. R07602, EC 1.2.4.4
   H(+) + [Dihydrolipoyllysine-residue (2-methylpropanoyl)transferase] S-(3-methylbutanoyl)dihydrolipoyllysine + Thiamine diphosphate <=> 3-Methyl-1-hydroxybutyl-TPP + Enzyme N6-(lipoyl)lysine  (intracellular)
   Genes: SNE_A05470

15. R07601, EC 1.2.4.4
   2 H(+) + 4-methyl-2-oxopentanoate + Thiamine diphosphate <=> CO(2) + 3-Methyl-1-hydroxybutyl-TPP  (intracellular)
   Genes: SNE_A05470

Genes: SNE_A01990, SNE_A11100, SNE_A15700, SNE_A03690, SNE_A11080, SNE_A11090, SNE_A05470, SNE_A08100, SNE_A08110, SNE_A08120, SNE_A16720, SNE_A16730, SNE_A22850, SNE_A05300, SNE_A22050, SNE_A03820, SNE_A11940, MetaCyc_GHY3_542_MONOMER, MetaCyc_GHY3_2246_MONOMER, MetaCyc_GHY3_393_MONOMER, MetaCyc_GHY3_1216_MONOMER